Arachidonic acid metabolism in Homo sapiens
Subsystem of blankName (QuantitativeBiology/ai-hackathon-humangem), a genome-scale metabolic model of Homo sapiens. It holds 138 reactions and 107 genes.

- arachidonate + H+ + NADPH + O2 -> 7-HETE + H2O + NADP+ in the cytosol. MAR00931 (EC 1.14.14.1), encoded by CYP3A43 or CYP2D6 or CYP3A5 or CYP2C18 or CYP2E1 or CYP2J2 or CYP19A1 or CYP1B1 or CYP2C9 or CYP2C8 or CYP1A1 or CYP1A2 or CYP4B1 or CYP2U1 or CYP3A4 or CYP3A7 or CYP2C19 or CYP2S1 or CYP4F11 or CYP4Z1 or CYP4F12 or CYP4X1 or CYP4F8 or CYP2B6 or CYP2F1 or CYP2A13 or CYP2A7 or CYP2A6.
- arachidonate + H+ + NADPH + O2 -> 8-HETE + H2O + NADP+ in the cytosol. MAR00932 (EC 1.14.14.1), encoded by CYP3A43 or CYP2D6 or CYP3A5 or CYP2C18 or CYP2E1 or CYP2J2 or CYP19A1 or CYP1B1 or CYP2C9 or CYP2C8 or CYP1A1 or CYP1A2 or CYP4B1 or CYP2U1 or CYP3A4 or CYP3A7 or CYP2C19 or CYP2S1 or CYP4F11 or CYP4Z1 or CYP4F12 or CYP4X1 or CYP4F8 or CYP2B6 or CYP2F1 or CYP2A13 or CYP2A7 or CYP2A6.
- arachidonate + H+ + NADPH + O2 -> 9-HETE + H2O + NADP+ in the cytosol. MAR00933 (EC 1.14.14.1), encoded by CYP3A43 or CYP2D6 or CYP3A5 or CYP2C18 or CYP2E1 or CYP2J2 or CYP19A1 or CYP1B1 or CYP2C9 or CYP2C8 or CYP1A1 or CYP1A2 or CYP4B1 or CYP2U1 or CYP3A4 or CYP3A7 or CYP2C19 or CYP2S1 or CYP4F11 or CYP4Z1 or CYP4F12 or CYP4X1 or CYP4F8 or CYP2B6 or CYP2F1 or CYP2A13 or CYP2A7 or CYP2A6.
- arachidonate + H+ + NADPH + O2 -> 10-HETE + H2O + NADP+ in the cytosol. MAR00934 (EC 1.14.14.1, 1.14.15.3), encoded by CYP3A43 or CYP2D6 or CYP3A5 or CYP2C18 or CYP2E1 or CYP2J2 or CYP19A1 or CYP1B1 or CYP2C9 or CYP2C8 or CYP1A1 or CYP1A2 or CYP4B1 or CYP2U1 or CYP3A4 or CYP3A7 or CYP2C19 or CYP2S1 or CYP4F11 or CYP4Z1 or CYP4F12 or CYP4X1 or CYP4F8 or CYP2B6 or CYP2F1 or CYP2A13 or CYP2A7 or CYP2A6 or CYP4A22 or CYP4A11. KEGG R07041; MetaNetX MNXR110751.
- arachidonate + H+ + NADPH + O2 -> 11-HETE + H2O + NADP+ in the cytosol. MAR00935 (EC 1.14.14.1), encoded by CYP3A43 or CYP2D6 or CYP3A5 or CYP2C18 or CYP2E1 or CYP2J2 or CYP19A1 or CYP1B1 or CYP2C9 or CYP2C8 or CYP1A1 or CYP1A2 or CYP4B1 or CYP2U1 or CYP3A4 or CYP3A7 or CYP2C19 or CYP2S1 or CYP4F11 or CYP4Z1 or CYP4F12 or CYP4X1 or CYP4F8 or CYP2B6 or CYP2F1 or CYP2A13 or CYP2A7 or CYP2A6.
- arachidonate + H+ + NADPH + O2 -> 13-HETE + H2O + NADP+ in the cytosol. MAR00936 (EC 1.14.14.1), encoded by CYP3A43 or CYP2D6 or CYP3A5 or CYP2C18 or CYP2E1 or CYP2J2 or CYP19A1 or CYP1B1 or CYP2C9 or CYP2C8 or CYP1A1 or CYP1A2 or CYP4B1 or CYP2U1 or CYP3A4 or CYP3A7 or CYP2C19 or CYP2S1 or CYP4F11 or CYP4Z1 or CYP4F12 or CYP4X1 or CYP4F8 or CYP2B6 or CYP2F1 or CYP2A13 or CYP2A7 or CYP2A6.
- arachidonate + H+ + NADPH + O2 -> 16(R)-HETE + H2O + NADP+ in the cytosol. MAR00937 (EC 1.14.14.1), encoded by CYP3A43 or CYP2D6 or CYP3A5 or CYP2C18 or CYP2E1 or CYP2J2 or CYP19A1 or CYP1B1 or CYP2C9 or CYP2C8 or CYP1A1 or CYP1A2 or CYP4B1 or CYP2U1 or CYP3A4 or CYP3A7 or CYP2C19 or CYP2S1 or CYP4F11 or CYP4Z1 or CYP4F12 or CYP4X1 or CYP4F8 or CYP2B6 or CYP2F1 or CYP2A13 or CYP2A7 or CYP2A6. KEGG R07054; MetaNetX MNXR110764.
- arachidonate + H+ + NADPH + O2 -> 17-HETE + H2O + NADP+ in the cytosol. MAR00938 (EC 1.14.14.1), encoded by CYP3A43 or CYP2D6 or CYP3A5 or CYP2C18 or CYP2E1 or CYP2J2 or CYP19A1 or CYP1B1 or CYP2C9 or CYP2C8 or CYP1A1 or CYP1A2 or CYP4B1 or CYP2U1 or CYP3A4 or CYP3A7 or CYP2C19 or CYP2S1 or CYP4F11 or CYP4Z1 or CYP4F12 or CYP4X1 or CYP4F8 or CYP2B6 or CYP2F1 or CYP2A13 or CYP2A7 or CYP2A6.
- arachidonate + H+ + NADPH + O2 -> 18-HETE + H2O + NADP+ in the cytosol. MAR00939 (EC 1.14.14.1), encoded by CYP3A43 or CYP2D6 or CYP3A5 or CYP2C18 or CYP2E1 or CYP2J2 or CYP19A1 or CYP1B1 or CYP2C9 or CYP2C8 or CYP1A1 or CYP1A2 or CYP4B1 or CYP2U1 or CYP3A4 or CYP3A7 or CYP2C19 or CYP2S1 or CYP4F11 or CYP4Z1 or CYP4F12 or CYP4X1 or CYP4F8 or CYP2B6 or CYP2F1 or CYP2A13 or CYP2A7 or CYP2A6.
- arachidonate + H+ + NADPH + O2 -> 19(S)-HETE + H2O + NADP+ in the cytosol. MAR00940 (EC 1.14.14.1), encoded by CYP3A43 or CYP2D6 or CYP3A5 or CYP2C18 or CYP2E1 or CYP2J2 or CYP19A1 or CYP1B1 or CYP2C9 or CYP2C8 or CYP1A1 or CYP1A2 or CYP4B1 or CYP2U1 or CYP3A4 or CYP3A7 or CYP2C19 or CYP2S1 or CYP4F11 or CYP4Z1 or CYP4F12 or CYP4X1 or CYP4F8 or CYP2B6 or CYP2F1 or CYP2A13 or CYP2A7 or CYP2A6. KEGG R07046; MetaNetX MNXR110756.
- arachidonate + H+ + NADPH + O2 -> 5,6-EET + H2O + NADP+ in the cytosol. MAR00942 (EC 1.14.14.1), encoded by CYP3A43 or CYP2D6 or CYP3A5 or CYP2C18 or CYP2E1 or CYP2J2 or CYP19A1 or CYP1B1 or CYP2C9 or CYP2C8 or CYP1A1 or CYP1A2 or CYP4B1 or CYP2U1 or CYP3A4 or CYP3A7 or CYP2C19 or CYP2S1 or CYP4F11 or CYP4Z1 or CYP4F12 or CYP4X1 or CYP4F8 or CYP2B6 or CYP2F1 or CYP2A13 or CYP2A7 or CYP2A6. KEGG R07052; MetaNetX MNXR110762.
- 5,6-EET + H2O -> 5,6-DHET in the cytosol. 5,6-EET hydrolase (EC 3.3.2.9, 3.3.2.10), encoded by EPHX2 or EPHX1. KEGG R07111; MetaNetX MNXR110819.
- arachidonate + FADH2 + O2 -> 5,6-EET + FAD + H2O in the cytosol. MAR00943 (EC 1.14.14.1), encoded by CYP3A43 or CYP2D6 or CYP3A5 or CYP2C18 or CYP2E1 or CYP2J2 or CYP19A1 or CYP1B1 or CYP2C9 or CYP2C8 or CYP1A1 or CYP1A2 or CYP4B1 or CYP2U1 or CYP3A4 or CYP3A7 or CYP2C19 or CYP2S1 or CYP4F11 or CYP4Z1 or CYP4F12 or CYP4X1 or CYP4F8 or CYP2B6 or CYP2F1 or CYP2A13 or CYP2A7 or CYP2A6. PMID 8651708. MetaNetX MNXR103862.
- arachidonate + FADH2 + O2 -> 5,6-EET + FAD + H2O in the endoplasmic reticulum. MAR00944 (EC 1.14.14.1), encoded by CYP3A43 or CYP2D6 or CYP3A5 or CYP2C18 or CYP2E1 or CYP2J2 or CYP19A1 or CYP1B1 or CYP2C9 or CYP2C8 or CYP1A1 or CYP1A2 or CYP4B1 or CYP2U1 or CYP3A4 or CYP3A7 or CYP2C19 or CYP2S1 or CYP4F11 or CYP4Z1 or CYP4F12 or CYP4X1 or CYP4F8 or CYP2B6 or CYP2F1 or CYP2A13 or CYP2A7 or CYP2A6. PMID 8651708. MetaNetX MNXR103862.
- arachidonate + H+ + NADPH + O2 -> 8,9-EET + H2O + NADP+ in the cytosol. MAR00946 (EC 1.14.14.1), encoded by CYP3A43 or CYP2D6 or CYP3A5 or CYP2C18 or CYP2E1 or CYP2J2 or CYP19A1 or CYP1B1 or CYP2C9 or CYP2C8 or CYP1A1 or CYP1A2 or CYP4B1 or CYP2U1 or CYP3A4 or CYP3A7 or CYP2C19 or CYP2S1 or CYP4F11 or CYP4Z1 or CYP4F12 or CYP4X1 or CYP4F8 or CYP2B6 or CYP2F1 or CYP2A13 or CYP2A7 or CYP2A6. KEGG R07051; MetaNetX MNXR110761.
- 8,9-EET + H2O -> 8,9-DHET in the cytosol. 8,9-EET hydrolase (EC 3.3.2.9, 3.3.2.10), encoded by EPHX2 or EPHX1. Rhea 44048; KEGG R07110; MetaNetX MNXR110818.
- arachidonate + FADH2 + O2 -> 8,9-EET + FAD + H2O in the cytosol. MAR00947 (EC 1.14.14.1), encoded by CYP3A43 or CYP2D6 or CYP3A5 or CYP2C18 or CYP2E1 or CYP2J2 or CYP19A1 or CYP1B1 or CYP2C9 or CYP2C8 or CYP1A1 or CYP1A2 or CYP4B1 or CYP2U1 or CYP3A4 or CYP3A7 or CYP2C19 or CYP2S1 or CYP4F11 or CYP4Z1 or CYP4F12 or CYP4X1 or CYP4F8 or CYP2B6 or CYP2F1 or CYP2A13 or CYP2A7 or CYP2A6. PMID 8651708. MetaNetX MNXR103864.
- arachidonate + FADH2 + O2 -> 8,9-EET + FAD + H2O in the endoplasmic reticulum. MAR00948 (EC 1.14.14.1), encoded by CYP3A43 or CYP2D6 or CYP3A5 or CYP2C18 or CYP2E1 or CYP2J2 or CYP19A1 or CYP1B1 or CYP2C9 or CYP2C8 or CYP1A1 or CYP1A2 or CYP4B1 or CYP2U1 or CYP3A4 or CYP3A7 or CYP2C19 or CYP2S1 or CYP4F11 or CYP4Z1 or CYP4F12 or CYP4X1 or CYP4F8 or CYP2B6 or CYP2F1 or CYP2A13 or CYP2A7 or CYP2A6. PMID 8651708. MetaNetX MNXR103864.
- arachidonate + H+ + NADPH + O2 -> 11,12-EET + H2O + NADP+ in the cytosol. MAR00950 (EC 1.14.14.1), encoded by CYP3A43 or CYP2D6 or CYP3A5 or CYP2C18 or CYP2E1 or CYP2J2 or CYP19A1 or CYP1B1 or CYP2C9 or CYP2C8 or CYP1A1 or CYP1A2 or CYP4B1 or CYP2U1 or CYP3A4 or CYP3A7 or CYP2C19 or CYP2S1 or CYP4F11 or CYP4Z1 or CYP4F12 or CYP4X1 or CYP4F8 or CYP2B6 or CYP2F1 or CYP2A13 or CYP2A7 or CYP2A6. KEGG R07050; MetaNetX MNXR110760.
- 11,12-EET + H2O -> 11,12-DHET in the cytosol. 11,12-EET hydrolase (EC 3.3.2.9, 3.3.2.10), encoded by EPHX2 or EPHX1. Rhea 44044; KEGG R07109; MetaNetX MNXR110817.
- 11,12-EET + ATP + CoA + 2 H2O + NAD+ + O2 -> 9,10-epoxy-(6Z,12Z)-octadecadienoic acid + acetyl-CoA + AMP + H2O2 + NADH + PPi in the cytosol. MAR01065 (EC 1.1.1.35, 1.3.3.6, 2.3.1.154, 2.3.1.16, 3.1.2.2, 4.2.1.17, 5.1.99.4, 6.2.1.-), encoded by ACAA1 or HSD17B10 or HADHA or ACOX3 or ACOT7 or ACOT8 or ACOT2 or ECHS1 or SLC27A1 or HSD17B4 or BAAT or HADHB or HADH or SLC27A2 or SLC27A3 or AASDH or ACOX1 or ACSF2 or SLC27A4 or ACAA2 or ACSF3 or ACOT4 or ACOT1 or AMACR.
- 9,10-epoxy-(6Z,12Z)-octadecadienoic acid + ATP + CoA + 2 H2O + NAD+ + O2 -> 7,8-epoxy-(4Z,10Z)-hexadecadienoic acid + acetyl-CoA + AMP + 2 H+ + H2O2 + NADH + PPi in the cytosol. MAR01066 (EC 1.1.1.35, 1.3.3.6, 2.3.1.154, 2.3.1.16, 3.1.2.2, 4.2.1.17, 5.1.99.4, 6.2.1.-), encoded by ACAA1 or HSD17B10 or HADHA or ACOX3 or ACOT7 or ACOT8 or ACOT2 or ECHS1 or SLC27A1 or HSD17B4 or BAAT or HADHB or HADH or SLC27A2 or SLC27A3 or AASDH or ACOX1 or ACSF2 or SLC27A4 or ACAA2 or ACSF3 or ACOT4 or ACOT1 or AMACR.
- 7,8-epoxy-(4Z,10Z)-hexadecadienoic acid + ATP + CoA + 2 H2O + NAD+ + O2 -> 5,6-epoxy-(8Z)-tetradecenoic acid + acetyl-CoA + AMP + H2O2 + NADH + PPi in the cytosol. MAR01067 (EC 1.1.1.35, 1.3.3.6, 2.3.1.154, 2.3.1.16, 3.1.2.2, 4.2.1.17, 5.1.99.4, 6.2.1.-), encoded by ACAA1 or HSD17B10 or HADHA or ACOX3 or ACOT7 or ACOT8 or ACOT2 or ECHS1 or SLC27A1 or HSD17B4 or BAAT or HADHB or HADH or SLC27A2 or SLC27A3 or AASDH or ACOX1 or ACSF2 or SLC27A4 or ACAA2 or ACSF3 or ACOT4 or ACOT1 or AMACR.
- arachidonate + FADH2 + O2 -> 11,12-EET + FAD + H2O in the cytosol. MAR00951 (EC 1.14.14.1), encoded by CYP3A43 or CYP2D6 or CYP3A5 or CYP2C18 or CYP2E1 or CYP2J2 or CYP19A1 or CYP1B1 or CYP2C9 or CYP2C8 or CYP1A1 or CYP1A2 or CYP4B1 or CYP2U1 or CYP3A4 or CYP3A7 or CYP2C19 or CYP2S1 or CYP4F11 or CYP4Z1 or CYP4F12 or CYP4X1 or CYP4F8 or CYP2B6 or CYP2F1 or CYP2A13 or CYP2A7 or CYP2A6. PMID 8651708. MetaNetX MNXR103863.
- arachidonate + H+ + NADPH + O2 -> 14,15-EET + H2O + NADP+ in the cytosol. MAR00954 (EC 1.14.14.1), encoded by CYP3A43 or CYP2D6 or CYP3A5 or CYP2C18 or CYP2E1 or CYP2J2 or CYP19A1 or CYP1B1 or CYP2C9 or CYP2C8 or CYP1A1 or CYP1A2 or CYP4B1 or CYP2U1 or CYP3A4 or CYP3A7 or CYP2C19 or CYP2S1 or CYP4F11 or CYP4Z1 or CYP4F12 or CYP4X1 or CYP4F8 or CYP2B6 or CYP2F1 or CYP2A13 or CYP2A7 or CYP2A6. KEGG R07048; MetaNetX MNXR110758.
- 14,15-EET + H2O -> 14,15-DHET in the cytosol. 14,15-EET hydrolase (EC 3.3.2.9, 3.3.2.10), encoded by EPHX2 or EPHX1. Rhea 44040; KEGG R07108; MetaNetX MNXR110816.
- 14,15-EET + ATP + CoA + 2 H2O + NAD+ + O2 -> 12,13-epoxy-(6Z,9Z)-octadecadienoic acid + acetyl-CoA + AMP + H2O2 + NADH + PPi in the cytosol. MAR01068 (EC 1.1.1.35, 1.3.3.6, 2.3.1.154, 2.3.1.16, 3.1.2.2, 4.2.1.17, 5.1.99.4, 6.2.1.-), encoded by ACAA1 or HSD17B10 or HADHA or ACOX3 or ACOT7 or ACOT8 or ACOT2 or ECHS1 or SLC27A1 or HSD17B4 or BAAT or HADHB or HADH or SLC27A2 or SLC27A3 or AASDH or ACOX1 or ACSF2 or SLC27A4 or ACAA2 or ACSF3 or ACOT4 or ACOT1 or AMACR.
- 12,13-epoxy-(6Z,9Z)-octadecadienoic acid + ATP + CoA + 2 H2O + NAD+ + O2 -> 10,11-epoxy-(4Z,7Z)-hexadecadienoic acid + acetyl-CoA + AMP + 2 H+ + H2O2 + NADH + PPi in the cytosol. MAR01069 (EC 1.1.1.35, 1.3.3.6, 2.3.1.154, 2.3.1.16, 3.1.2.2, 4.2.1.17, 5.1.99.4, 6.2.1.-), encoded by ACAA1 or HSD17B10 or HADHA or ACOX3 or ACOT7 or ACOT8 or ACOT2 or ECHS1 or SLC27A1 or HSD17B4 or BAAT or HADHB or HADH or SLC27A2 or SLC27A3 or AASDH or ACOX1 or ACSF2 or SLC27A4 or ACAA2 or ACSF3 or ACOT4 or ACOT1 or AMACR.
- 10,11-epoxy-(4Z,7Z)-hexadecadienoic acid + ATP + CoA + H+ + 2 H2O + NAD+ + O2 -> 8,9-epoxy-(5Z)-tetradecenoic acid + acetyl-CoA + AMP + H2O2 + NADH + PPi in the cytosol. MAR01070 (EC 1.1.1.35, 1.3.3.6, 2.3.1.154, 2.3.1.16, 3.1.2.2, 4.2.1.17, 5.1.99.4, 6.2.1.-), encoded by ACAA1 or HSD17B10 or HADHA or ACOX3 or ACOT7 or ACOT8 or ACOT2 or ECHS1 or SLC27A1 or HSD17B4 or BAAT or HADHB or HADH or SLC27A2 or SLC27A3 or AASDH or ACOX1 or ACSF2 or SLC27A4 or ACAA2 or ACSF3 or ACOT4 or ACOT1 or AMACR.
- arachidonate + FADH2 + O2 -> 14,15-EET + FAD + H2O in the cytosol. MAR00955 (EC 1.14.14.1), encoded by CYP3A43 or CYP2D6 or CYP3A5 or CYP2C18 or CYP2E1 or CYP2J2 or CYP19A1 or CYP1B1 or CYP2C9 or CYP2C8 or CYP1A1 or CYP1A2 or CYP4B1 or CYP2U1 or CYP3A4 or CYP3A7 or CYP2C19 or CYP2S1 or CYP4F11 or CYP4Z1 or CYP4F12 or CYP4X1 or CYP4F8 or CYP2B6 or CYP2F1 or CYP2A13 or CYP2A7 or CYP2A6. PMID 8651708. MetaNetX MNXR103865.
- arachidonate + FADH2 + O2 -> 14,15-EET + FAD + H2O in the endoplasmic reticulum. MAR00956 (EC 1.14.14.1), encoded by CYP3A43 or CYP2D6 or CYP3A5 or CYP2C18 or CYP2E1 or CYP2J2 or CYP19A1 or CYP1B1 or CYP2C9 or CYP2C8 or CYP1A1 or CYP1A2 or CYP4B1 or CYP2U1 or CYP3A4 or CYP3A7 or CYP2C19 or CYP2S1 or CYP4F11 or CYP4Z1 or CYP4F12 or CYP4X1 or CYP4F8 or CYP2B6 or CYP2F1 or CYP2A13 or CYP2A7 or CYP2A6. PMID 8651708. MetaNetX MNXR103865.
- arachidonate + O2 -> 5(S)-HPETE in the cytosol. Arachidonate:oxygen 5-oxidoreductase (EC 1.13.11.34), encoded by ALOX5. PMID 3118366, 3164719, 3006030. Rhea 17485; KEGG R01595; MetaNetX MNXR124874.
- 5(S)-HPETE -> H2O + leukotriene A4 in the cytosol. arachidonate:oxygen 5-oxidoreductase (EC 1.13.11.34), encoded by ALOX5. PMID 3164719, 3118366, 3006030. Rhea 17961; KEGG R03058; MetaNetX MNXR107920.
- 5(S)-HPETE + 2 GSH -> 5(S)-HETE + GSSG + H2O in the cytosol. Glutathione: 5-HPETE oxidoreductase (EC 1.11.1.9), encoded by GPX7 or PRDX6 or GPX8 or GPX4 or GPX2 or GPX6 or GPX3 or GPX5 or GPX1. KEGG R07034; MetaNetX MNXR110745.
- 5(S)-HETE + 2 H+ + O2 -> H2O + leukotriene B4 in the cytosol. MAR00961 (EC 1.13.11.31), encoded by ALOX12. PMID 1326548, 7929234. MetaNetX MNXR103948.
- leukotriene B4 + NADP+ <-> 5-oxo-12-HETE + H+ + NADPH in the cytosol. Carbonyl Reductase (NADPH) (EC 1.1.1.184), encoded by CBR1 or CBR3. PMID 1326548, 7929234. MetaNetX MNXR103916.
- 5-oxo-12-HETE <-> 5-oxo-6-trans-LTB4 in the cytosol. MAR00979, no gene assigned. PMID 1326548, 7929234. MetaNetX MNXR103915.
- 5,12-DiHETE + NADP+ <-> 5-oxo-12-HETE + H+ + NADPH in the cytosol. MAR00980 (EC 1.1.1.184), encoded by DHRS4 or CBR1 or CBR3. PMID 7929234, 1326548. MetaNetX MNXR103916.
- H+ + leukotriene B4 + NADPH + O2 -> 5,12,20-TriHETE + H2O + NADP+ in the cytosol. Leukotriene-B4 20-Monooxygenase (EC 1.14.13.30), no gene assigned. PMID 10224163, 2377602, 9837935. MetaNetX MNXR103940.
- 5(S)-HETE + H+ + NADPH + O2 -> 20-hydroxy-5S-HETE + H2O + NADP+ in the cytosol. MAR00969 (EC 1.14.13.30), encoded by CYP4F11 or CYP4F22 or CYP4F2 or CYP4F8 or CYP4F3. PMID 7929234, 1326548. MetaNetX MNXR103917.
- 5(S)-HETE + 2 H+ + O2 -> 5,15-DiHETE + H2O in the cytosol. MAR00971 (EC 1.13.11.34), encoded by ALOX5. PMID 1326548, 7929234. MetaNetX MNXR103918.
- 5(S)-HETE + NADP+ <-> 5-oxo-ETE + H+ + NADPH in the cytosol. MAR00973 (EC 1.1.1.184), encoded by DHRS4 or CBR1 or CBR3. PMID 1326548, 7929234. MetaNetX MNXR103919.
- 5-oxo-ETE + 2 H+ + O2 -> 5-oxo-12-HETE + H2O in the cytosol. MAR00976 (EC 1.13.11.31), encoded by ALOX12. PMID 7929234, 1326548. MetaNetX MNXR103949.
- 2 5-oxo-ETE + O2 -> 2 5-oxo-12-HETE in the cytosol. Arachidonate 12-Lipoxygenase (EC 1.13.11.31), encoded by ALOX12. PMID 1326548, 7929234. MetaNetX MNXR103949.
- 15(S)-HETE + GSSG + H2O <-> 15(S)-HPETE + 2 GSH in the cytosol. Glutathione: 15-HPETE oxidoreductase (EC 1.11.1.9), encoded by GPX7 or PRDX6 or GPX8 or GPX4 or GPX2 or GPX6 or GPX3 or GPX5 or GPX1. KEGG R07035; MetaNetX MNXR110746.
- 15(S)-HPETE <-> 15H-11,12-EETA in the cytosol. MAR00991 (EC 1.14.14.1), encoded by CYP3A43 or CYP2D6 or CYP3A5 or CYP2C18 or CYP2E1 or CYP2J2 or CYP19A1 or CYP1B1 or CYP2C9 or CYP2C8 or CYP1A1 or CYP1A2 or CYP4B1 or CYP2U1 or CYP3A4 or CYP3A7 or CYP2C19 or CYP2S1 or CYP4F11 or CYP4Z1 or CYP4F12 or CYP4X1 or CYP4F8 or CYP2B6 or CYP2F1 or CYP2A13 or CYP2A7 or CYP2A6. KEGG R07042; MetaNetX MNXR110752.
- 11,12,15-THETA <-> 15H-11,12-EETA + H2O in the cytosol. MAR00992 (EC 1.14.14.1), encoded by CYP3A43 or CYP2D6 or CYP3A5 or CYP2C18 or CYP2E1 or CYP2J2 or CYP19A1 or CYP1B1 or CYP2C9 or CYP2C8 or CYP1A1 or CYP1A2 or CYP4B1 or CYP2U1 or CYP3A4 or CYP3A7 or CYP2C19 or CYP2S1 or CYP4F11 or CYP4Z1 or CYP4F12 or CYP4X1 or CYP4F8 or CYP2B6 or CYP2F1 or CYP2A13 or CYP2A7 or CYP2A6. KEGG R07044; MetaNetX MNXR110754.
- 11h-14,15-EETA <-> 15(S)-HPETE in the cytosol. MAR00993 (EC 1.14.14.1), encoded by CYP3A43 or CYP2D6 or CYP3A5 or CYP2C18 or CYP2E1 or CYP2J2 or CYP19A1 or CYP1B1 or CYP2C9 or CYP2C8 or CYP1A1 or CYP1A2 or CYP4B1 or CYP2U1 or CYP3A4 or CYP3A7 or CYP2C19 or CYP2S1 or CYP4F11 or CYP4Z1 or CYP4F12 or CYP4X1 or CYP4F8 or CYP2B6 or CYP2F1 or CYP2A13 or CYP2A7 or CYP2A6. KEGG R07043; MetaNetX MNXR110753.
- 14,15-DiHETE <-> 15(S)-HPETE in the cytosol. MAR01010 (EC 1.13.11.31), encoded by ALOX12. PMID 10224163. KEGG R07043; MetaNetX MNXR103778.
- 15(S)-HPETE + O2 -> 5,6-epoxytetraene + H2O2 in the cytosol. MAR01015 (EC 1.13.11.34), encoded by ALOX5. PMID 9870464, 11323741. MetaNetX MNXR103777.
- 5,6-epoxytetraene + H2O <-> lipoxin B4 in the cytosol. MAR01020 (EC 3.3.2.9, 3.3.2.10), encoded by EPHX2 or EPHX1. PMID 11323741, 9870464. KEGG R07032; MetaNetX MNXR103779, MNXR110744.
- 5,6-epoxytetraene + H2O <-> lipoxin A4 in the cytosol. MAR01025 (EC 3.3.2.9, 3.3.2.10), encoded by EPHX2 or EPHX1. PMID 9870464, 11323741. KEGG R07031; MetaNetX MNXR103780, MNXR110743.
- 12(S)-HPETE + 2 GSH -> 12(S)-HETE + GSSG + H2O in the cytosol. MAR01037 (EC 1.13.11.31), encoded by ALOX12.
- 12(S)-HETE + NADP+ -> 12-oxoETE + H+ + NADPH in the cytosol. MAR01040, no gene assigned.
- 12(S)-HETE + H+ + NADPH + O2 -> 12,20-diHETE + H2O + NADP+ in the cytosol. MAR01071 (EC 1.14.13.30), encoded by CYP4F11 or CYP4F22 or CYP4F2 or CYP4F8 or CYP4F3. PMID 3040745. MetaNetX MNXR103946.
- 12(S)-HETE + 2 H+ + O2 -> 11,12-dihydroxy-(5E,7E,9E,14Z)-eicosatetraenoate + H2O in the cytosol. MAR01073 (EC 1.13.11.31), encoded by ALOX12.
- 12(S)-HETE + H+ + NADH <-> 12-hetre + NAD+ in the cytosol. MAR01074 (EC 1.3.1.-), encoded by PTGR1 or HSD17B12 or TECRL.
- 12(S)-HETE + 2 H+ + O2 -> H2O + leukotriene B4 in the cytosol. MAR01075 (EC 1.13.11.34), encoded by ALOX5. PMID 9837935, 2377602, 10224163. MetaNetX MNXR103939.
- GSH + hepoxilin A3 <-> hepoxilin A3-c in the cytosol. MAR01050 (EC 2.5.1.18), encoded by MGST1 or GSTO2 or GSTP1 or MGST2 or GSTZ1 or GSTT2B or GSTM1 or GSTM5 or GSTM3 or MGST3 or PTGES or GSTO1 or HPGDS or GSTM4 or GSTA4 or GSTA3 or GSTA5 or GSTK1 or GSTM2 or GSTA1 or GSTA2. PMID 9755286. MetaNetX MNXR103945.
- 8(S)-HPETE + 2 GSH -> 8(S)-HETE + GSSG + H2O in the cytosol. MAR01063 (EC 1.13.11.31), encoded by ALOX12.
- 5(S)-HPETE + 2 GSH -> 5(S)-HETE + GSSG + H2O in the mitochondria. Glutathione: 5-HPETE oxidoreductase (EC 1.11.1.9), encoded by GPX7 or PRDX6 or GPX8 or GPX4 or GPX2 or GPX6 or GPX3 or GPX5 or GPX1. KEGG R07034; MetaNetX MNXR110745.
- 5(S)-HETE + 2 H+ + O2 -> H2O + leukotriene B4 in the mitochondria. MAR00964 (EC 1.13.11.31), encoded by ALOX12. PMID 1326548, 7929234. MetaNetX MNXR103948.
- leukotriene B4 + NADP+ <-> H+ + NADPH + 5-oxo-12-HETE in the mitochondria. Carbonyl Reductase (NADPH) (EC 1.1.1.184), encoded by DHRS4. PMID 1326548, 7929234. MetaNetX MNXR103916.
- 5(S)-HETE + NADP+ <-> H+ + NADPH + 5-oxo-ETE in the mitochondria. Carbonyl Reductase (NADPH) (EC 1.1.1.184), encoded by DHRS4. PMID 1326548, 7929234. MetaNetX MNXR103919.
- O2 + 2 5-oxo-ETE -> 2 5-oxo-12-HETE in the mitochondria. Arachidonate 12-Lipoxygenase (EC 1.13.11.31), no gene assigned. PMID 1326548, 7929234. MetaNetX MNXR103949.
- 5(S)-HETE + 2 H+ + O2 -> H2O + leukotriene B4 in the endoplasmic reticulum. MAR00967 (EC 1.13.11.31), encoded by ALOX12. PMID 1326548, 7929234. MetaNetX MNXR103948.
- H+ + leukotriene B4 + NADPH + O2 -> H2O + NADP+ + 5,12,20-TriHETE in the endoplasmic reticulum. Leukotriene-B4 20-Monooxygenase (EC 1.14.13.30), encoded by CYP4F22 or CYP4F2 or CYP4F3. PMID 10224163, 2377602, 9837935. MetaNetX MNXR103940.
- 5,12-DiHETE + H+ + NADPH + O2 -> 5,12,20-TriHETE + H2O + NADP+ in the cytosol. MAR00981 (EC 1.14.13.30), encoded by CYP4F11 or CYP4F22 or CYP4F2 or CYP4F8 or CYP4F3. PMID 9837935, 2377602, 10224163. MetaNetX MNXR103940.
- arachidonate + O2 -> 15(S)-HPETE in the cytosol. arachidonate:oxygen 15-oxidoreductase (EC 1.13.11.33), encoded by ALOX15 or ALOX15B. Rhea 16869; KEGG R01593; MetaNetX MNXR107075.
- arachidonate + O2 -> 15(S)-HPETE in the nucleus. arachidonate:oxygen 15-oxidoreductase (EC 1.13.11.33), encoded by ALOX15 or ALOX15B. Rhea 16869; KEGG R01593.
- 14,15-DiHETE <-> 15(S)-HPETE in the nucleus. MAR01011 (EC 1.13.11.31), encoded by ALOX12. PMID 10224163. KEGG R07043; MetaNetX MNXR103778.
- 15(S)-HPETE + O2 -> 5,6-epoxytetraene + H2O2 in the nucleus. MAR01016 (EC 1.13.11.34), encoded by ALOX5. PMID 9870464, 11323741. MetaNetX MNXR103777.
- 5,6-epoxytetraene + H2O <-> lipoxin B4 in the nucleus. MAR01021 (EC 3.3.2.9, 3.3.2.10), encoded by EPHX2 or EPHX1. PMID 11323741, 9870464. KEGG R07032; MetaNetX MNXR103779, MNXR110744.
- 5,6-epoxytetraene + H2O <-> lipoxin A4 in the nucleus. MAR01026 (EC 3.3.2.9, 3.3.2.10), encoded by EPHX2 or EPHX1. PMID 9870464, 11323741. KEGG R07031; MetaNetX MNXR110743.
- arachidonate + O2 -> 15(S)-HPETE in the endoplasmic reticulum. arachidonate:oxygen 15-oxidoreductase (EC 1.13.11.33), encoded by ALOX15 or ALOX15B. Rhea 16869; KEGG R01593.
- 15(S)-HPETE + O2 -> 5,6-epoxytetraene + H2O2 in the endoplasmic reticulum. MAR01017 (EC 1.13.11.34), encoded by ALOX5. PMID 9870464, 11323741. MetaNetX MNXR103777.
- 5,6-epoxytetraene + H2O <-> lipoxin B4 in the endoplasmic reticulum. MAR01022 (EC 3.3.2.9, 3.3.2.10), encoded by EPHX2 or EPHX1. PMID 11323741, 9870464. KEGG R07032; MetaNetX MNXR103779, MNXR110744.
- 5,6-epoxytetraene + H2O <-> lipoxin A4 in the endoplasmic reticulum. MAR01027 (EC 3.3.2.9, 3.3.2.10), encoded by EPHX2 or EPHX1. PMID 9870464, 11323741. KEGG R07031; MetaNetX MNXR103780, MNXR110743.
- 15(S)-HETE + NADP+ -> 15-oxoETE + H+ + NADPH in the cytosol. (15S)-15-Hydroxy-5,8,11-cis-13-trans-icosatetraenoate:NADP+ 15-oxidoreductase (EC 1.1.1.232), no gene assigned. Rhea 23264; KEGG R04518; MetaNetX MNXR108942.
- 15(S)-HETE + NAD+ -> 15-oxoETE + H+ + NADH in the cytosol. (15S)-15-Hydroxy-5,8,11-cis-13-trans-icosatetraenoate:NAD+ 15-oxidoreductase (EC 1.1.1.232), no gene assigned. Rhea 23260; KEGG R04517; MetaNetX MNXR108941.
- 11,14,15-THETA <-> 11h-14,15-EETA + H2O in the cytosol. MAR00994 (EC 1.14.14.1), encoded by CYP3A43 or CYP2D6 or CYP3A5 or CYP2C18 or CYP2E1 or CYP2J2 or CYP19A1 or CYP1B1 or CYP2C9 or CYP2C8 or CYP1A1 or CYP1A2 or CYP4B1 or CYP2U1 or CYP3A4 or CYP3A7 or CYP2C19 or CYP2S1 or CYP4F11 or CYP4Z1 or CYP4F12 or CYP4X1 or CYP4F8 or CYP2B6 or CYP2F1 or CYP2A13 or CYP2A7 or CYP2A6. KEGG R07045; MetaNetX MNXR110755.
- arachidonate + H+ + NADPH + O2 -> 15(R)-HETE + H2O + NADP+ in the cytosol. MAR00995 (EC 1.14.99.1), encoded by PTGS2 or PTGS1.
- 15(R)-HETE + O2 -> (5S,6S)-epoxy-(15R)-hydroxy-ETE + H2O in the cytosol. MAR00998 (EC 1.13.11.34), encoded by ALOX5. PMID 11323741, 11323741, 9870464. MetaNetX MNXR103597.
- (5S,6S)-epoxy-(15R)-hydroxy-ETE + H2O <-> 15-epi-lipoxin A4 in the cytosol. MAR01002 (EC 3.3.2.9, 3.3.2.10), encoded by EPHX2 or EPHX1. PMID 11323741, 9870464, 11323741. MetaNetX MNXR103586.
- (5S,6S)-epoxy-(15R)-hydroxy-ETE + H2O <-> 15-epi-lipoxin B4 in the cytosol. MAR01006 (EC 3.3.2.9, 3.3.2.10), encoded by EPHX2 or EPHX1. PMID 11323741, 11323741, 9870464. MetaNetX MNXR103588.
- arachidonate + H+ + NADPH + O2 -> 15(R)-HETE + H2O + NADP+ in the endoplasmic reticulum. MAR00997 (EC 1.14.99.1), encoded by PTGS2 or PTGS1.
- 15(R)-HETE + O2 -> (5S,6S)-epoxy-(15R)-hydroxy-ETE + H2O in the endoplasmic reticulum. MAR01000 (EC 1.13.11.34), encoded by ALOX5. PMID 11323741, 11323741, 9870464. MetaNetX MNXR103597.
- (5S,6S)-epoxy-(15R)-hydroxy-ETE + H2O <-> 15-epi-lipoxin A4 in the endoplasmic reticulum. MAR01004 (EC 3.3.2.9, 3.3.2.10), encoded by EPHX2 or EPHX1. PMID 11323741, 9870464, 11323741. MetaNetX MNXR103586.
- (5S,6S)-epoxy-(15R)-hydroxy-ETE + H2O <-> 15-epi-lipoxin B4 in the endoplasmic reticulum. MAR01008 (EC 3.3.2.9, 3.3.2.10), encoded by EPHX2 or EPHX1. PMID 11323741, 11323741, 9870464. MetaNetX MNXR103588.
- 14,15-DiHETE + 2 H+ + O2 -> H2O + lipoxin B4 in the cytosol. MAR01013 (EC 1.13.11.34), encoded by ALOX5. PMID 9870464, 11323741. MetaNetX MNXR103782.
- 14,15-DiHETE + 2 H+ + O2 -> H2O + lipoxin B4 in the nucleus. MAR01014 (EC 1.13.11.34), encoded by ALOX5. PMID 9870464, 11323741. MetaNetX MNXR103782.
- arachidonate + O2 -> 12(S)-HPETE in the cytosol. arachidonate:oxygen 12-oxidoreductase (EC 1.13.11.31), encoded by ALOX12. Rhea 10428; KEGG R01596; MetaNetX MNXR107078.
- 12(S)-HPETE <-> hepoxilin B3 in the cytosol. 12-HPETE hydroxymutase (EC 5.4.4.-), no gene assigned. KEGG R07040; MetaNetX MNXR110750.
- H2O + hepoxilin B3 <-> trioxilin B3 in the cytosol. Hepoxilin B3 hydrolase, no gene assigned. KEGG R07037; MetaNetX MNXR110747.
- 12(S)-HPETE <-> hepoxilin A3 in the cytosol. 12-HPETE hydroxymutase (EC 1.11.1.9), encoded by GPX7 or PRDX6 or GPX8 or GPX4 or GPX2 or GPX6 or GPX3 or GPX5 or GPX1. PMID 9837935, 3942774, 2377602, 10224163. KEGG R07039; MetaNetX MNXR103944, MNXR110749.
- H2O + hepoxilin A3 <-> trioxilin A3 in the cytosol. MAR01055 (EC 3.3.2.9, 3.3.2.10), encoded by EPHX2 or EPHX1. PMID 3942774. MetaNetX MNXR103943.
- H+ + hepoxilin A3 + NADPH + O2 -> 20-OH-hepoxilin A3 + H2O + NADP+ in the cytosol. MAR01059 (EC 1.14.13.30), encoded by CYP4F11 or CYP4F22 or CYP4F2 or CYP4F8 or CYP4F3. PMID 9837935, 2377602, 10224163. MetaNetX MNXR103942.
- arachidonate + O2 -> 12(S)-HPETE in the extracellular. arachidonate:oxygen 12-oxidoreductase (EC 1.13.11.31), encoded by ALOX12. Rhea 10428; KEGG R01596; MetaNetX MNXR107078.
- 12(S)-HPETE <-> hepoxilin A3 in the extracellular. 12-HPETE hydroxymutase (EC 1.11.1.9), encoded by GPX7 or PRDX6 or GPX8 or GPX4 or GPX2 or GPX6 or GPX3 or GPX5 or GPX1. PMID 9837935, 3942774, 2377602, 10224163. KEGG R07039; MetaNetX MNXR103944.
- arachidonate + O2 -> 12(S)-HPETE in the endoplasmic reticulum. arachidonate:oxygen 12-oxidoreductase (EC 1.13.11.31), encoded by ALOX12. Rhea 10428; KEGG R01596; MetaNetX MNXR107078.
- 12(S)-HPETE + 2 GSH -> 12(S)-HETE + GSSG + H2O in the endoplasmic reticulum. MAR01039 (EC 1.13.11.31), encoded by ALOX12.
- 12(S)-HETE + H+ + NADPH + O2 -> 12,20-diHETE + H2O + NADP+ in the endoplasmic reticulum. MAR01072 (EC 1.14.13.30), encoded by CYP4F11 or CYP4F22 or CYP4F2 or CYP4F8 or CYP4F3. PMID 3040745. MetaNetX MNXR103946.
- 12(S)-HETE + 2 H+ + O2 -> H2O + leukotriene B4 in the endoplasmic reticulum. MAR01077 (EC 1.13.11.34), encoded by ALOX5. PMID 9837935, 2377602, 10224163. MetaNetX MNXR103939.
- 12(S)-HPETE <-> hepoxilin A3 in the endoplasmic reticulum. 12-HPETE hydroxymutase (EC 1.11.1.9), encoded by GPX7 or PRDX6 or GPX8 or GPX4 or GPX2 or GPX6 or GPX3 or GPX5 or GPX1. PMID 9837935, 3942774, 2377602, 10224163. KEGG R07039; MetaNetX MNXR103944.
- GSH + hepoxilin A3 <-> hepoxilin A3-c in the endoplasmic reticulum. MAR01053 (EC 2.5.1.18), encoded by MGST1 or GSTO2 or GSTP1 or MGST2 or GSTZ1 or GSTT2B or GSTM1 or GSTM5 or GSTM3 or MGST3 or PTGES or GSTO1 or HPGDS or GSTM4 or GSTA4 or GSTA3 or GSTA5 or GSTK1 or GSTM2 or GSTA1 or GSTA2. PMID 9755286. MetaNetX MNXR103945.
- H2O + hepoxilin A3 <-> trioxilin A3 in the endoplasmic reticulum. MAR01057 (EC 3.3.2.9, 3.3.2.10), encoded by EPHX2 or EPHX1. PMID 3942774. MetaNetX MNXR103943.
- H+ + hepoxilin A3 + NADPH + O2 -> 20-OH-hepoxilin A3 + H2O + NADP+ in the endoplasmic reticulum. MAR01061 (EC 1.14.13.30), encoded by CYP4F11 or CYP4F22 or CYP4F2 or CYP4F8 or CYP4F3. PMID 9837935, 2377602, 10224163. MetaNetX MNXR103942.
- arachidonate + O2 -> 8(S)-HPETE in the cytosol. Arachidonate:oxygen 8-oxidoreductase (EC 1.13.11.31), encoded by ALOX12. Rhea 38675; KEGG R07053; MetaNetX MNXR110763.
- arachidonate + O2 -> (11R)-HPETE in the cytosol. Arachidonate: oxygen 11-oxidoreductase (EC 1.13.11.31), encoded by ALOX12. KEGG R07047; MetaNetX MNXR110757.
- arachidonate + glycerol + 5 H+ -> 2 H2O + noladin-ether in the cytosol. MAR01079 (EC 3.5.1.99), encoded by FAAH.
- arachidonyl-CoA + H2O -> arachidonate + CoA + H+ in the peroxisome. MAR03015 (EC 3.1.2.2, 3.1.2.22), encoded by ACOT7 or ACOT2 or PPT1 or BAAT or ACOT4 or ACOT1 or ACOT6 or PPT2 or EGFL8. PMID 10092594, 6151837. KEGG R08183; MetaNetX MNXR105320, MNXR99131.
- arachidonate + O2 -> 15(S)-HPETE in the peroxisome. arachidonate:oxygen 15-oxidoreductase (EC 1.13.11.33), encoded by ALOX15 or ALOX15B. Rhea 16869; KEGG R01593.
- 15(S)-HPETE + FAD -> 5,6-epoxytetraene + FADH2 in the peroxisome. MAR01018 (EC 1.13.11.34), encoded by ALOX5. PMID 9870464, 11323741. MetaNetX MNXR103777.
- 5,6-epoxytetraene + H2O <-> lipoxin B4 in the peroxisome. MAR01023 (EC 3.3.2.9, 3.3.2.10), encoded by EPHX2 or EPHX1. PMID 11323741, 9870464. KEGG R07032; MetaNetX MNXR103779, MNXR110744.
- 5,6-epoxytetraene + H2O <-> lipoxin A4 in the peroxisome. MAR01028 (EC 3.3.2.9, 3.3.2.10), encoded by EPHX2 or EPHX1. PMID 9870464, 11323741. KEGG R07031; MetaNetX MNXR103780, MNXR110743.
- arachidonate + H+ + NADPH + O2 -> 15(R)-HETE + H2O + NADP+ in the peroxisome. MAR00996 (EC 1.14.99.1), encoded by PTGS2 or PTGS1.
- 15(R)-HETE + O2 -> (5S,6S)-epoxy-(15R)-hydroxy-ETE + H2O in the peroxisome. MAR00999 (EC 1.13.11.34), encoded by ALOX5. PMID 11323741, 11323741, 9870464. MetaNetX MNXR103597.
- (5S,6S)-epoxy-(15R)-hydroxy-ETE + H2O <-> 15-epi-lipoxin A4 in the peroxisome. MAR01003 (EC 3.3.2.9, 3.3.2.10), encoded by EPHX2 or EPHX1. PMID 11323741, 9870464, 11323741. MetaNetX MNXR103586.
- (5S,6S)-epoxy-(15R)-hydroxy-ETE + H2O <-> 15-epi-lipoxin B4 in the peroxisome. MAR01007 (EC 3.3.2.9, 3.3.2.10), encoded by EPHX2 or EPHX1. PMID 11323741, 11323741, 9870464. MetaNetX MNXR103588.
- arachidonate + O2 -> 12(S)-HPETE in the peroxisome. arachidonate:oxygen 12-oxidoreductase (EC 1.13.11.31), encoded by ALOX12. Rhea 10428; KEGG R01596; MetaNetX MNXR107078.
- 12(S)-HPETE <-> hepoxilin A3 in the peroxisome. 12-HPETE hydroxymutase (EC 1.11.1.9), encoded by GPX7 or PRDX6 or GPX8 or GPX4 or GPX2 or GPX6 or GPX3 or GPX5 or GPX1. PMID 9837935, 3942774, 2377602, 10224163. KEGG R07039; MetaNetX MNXR103944.
- GSH + hepoxilin A3 <-> hepoxilin A3-c in the peroxisome. MAR01054 (EC 2.5.1.18), encoded by MGST1 or GSTO2 or GSTP1 or MGST2 or GSTZ1 or GSTT2B or GSTM1 or GSTM5 or GSTM3 or MGST3 or PTGES or GSTO1 or HPGDS or GSTM4 or GSTA4 or GSTA3 or GSTA5 or GSTK1 or GSTM2 or GSTA1 or GSTA2. PMID 9755286. MetaNetX MNXR103945.
- H2O + hepoxilin A3 <-> trioxilin A3 in the peroxisome. MAR01058 (EC 3.3.2.9, 3.3.2.10), encoded by EPHX2 or EPHX1. PMID 3942774. MetaNetX MNXR103943.
- O2 + 15(R)-HETE -> H2O + (5S,6S)-epoxy-(15R)-hydroxy-ETE in the nucleus. Arachidonate 5-Lipoxygenase (EC 1.13.11.34), encoded by ALOX5. PMID 11323741, 9870464. MetaNetX MNXR103597.
- arachidonate + FADH2 + O2 -> FAD + H2O + 11,12-EET in the endoplasmic reticulum. Unspecific Monooxygenase (EC 1.14.14.1), encoded by CYP3A43 or CYP2D6 or CYP3A5 or CYP2C18 or CYP2E1 or CYP2J2 or CYP19A1 or CYP1B1 or CYP2C9 or CYP2C8 or CYP1A1 or CYP1A2 or CYP4B1 or CYP3A4 or CYP3A7 or CYP2S1 or CYP4F11 or CYP4Z1 or CYP4F12 or CYP4X1 or CYP4F8 or CYP2B6 or CYP2F1 or CYP2A13 or CYP2A7 or CYP2A6. PMID 8651708. MetaNetX MNXR103863.
- 5(S)-HETE + H+ + NADPH + O2 -> H2O + NADP+ + 20-hydroxy-5S-HETE in the endoplasmic reticulum. Leukotriene-B4 20-Monooxygenase (EC 1.14.13.30), encoded by CYP4F22 or CYP4F2 or CYP4F3. PMID 1326548, 7929234. MetaNetX MNXR103917.
- O2 + 2 5(S)-HETE -> 2 5,15-DiHETE in the nucleus. Arachidonate 5-Lipoxygenase (EC 1.13.11.34), encoded by ALOX5. PMID 1326548, 7929234. MetaNetX MNXR103918.
- NADP+ + 5(S)-HETE <-> H+ + NADPH + 5-oxo-ETE in the peroxisome. Carbonyl Reductase (NADPH) (EC 1.1.1.184), encoded by DHRS4. PMID 1326548, 7929234. MetaNetX MNXR103919.
- O2 + 2 5-oxo-ETE -> 2 5-oxo-12-HETE in the peroxisome. Arachidonate 12-Lipoxygenase (EC 1.13.11.31), no gene assigned. PMID 1326548, 7929234. MetaNetX MNXR103949.
- leukotriene B4 + NADP+ <-> H+ + NADPH + 5-oxo-12-HETE in the peroxisome. Carbonyl Reductase (NADPH) (EC 1.1.1.184), encoded by DHRS4. PMID 1326548, 7929234. MetaNetX MNXR103916.
- O2 + 2 12(S)-HETE -> 2 leukotriene B4 in the nucleus. Arachidonate 5-Lipoxygenase (EC 1.13.11.34), encoded by ALOX5. PMID 10224163, 2377602, 9837935. MetaNetX MNXR103939.
- 12(S)-HPETE <-> hepoxilin A3 in the mitochondria. Glutathione Peroxidase (EC 1.11.1.9), encoded by GPX4 or GPX1. PMID 10224163, 2377602, 3942774, 9837935. MetaNetX MNXR103944.
- GSH + hepoxilin A3 <-> hepoxilin A3-c in the mitochondria. Glutathione Transferase (EC 2.5.1.18), encoded by MGST1 or GSTZ1 or GSTK1. PMID 9755286. MetaNetX MNXR103945.
- 12(S)-HPETE <-> hepoxilin A3 in the nucleus. Glutathione Peroxidase (EC 1.11.1.9), encoded by GPX4. PMID 10224163, 2377602, 3942774, 9837935. MetaNetX MNXR103944.
- O2 + 2 5(S)-HETE -> 2 leukotriene B4 in the nucleus. Arachidonate 12-Lipoxygenase (EC 1.13.11.31), no gene assigned. PMID 1326548, 7929234. MetaNetX MNXR103948.
- O2 + 2 5(S)-HETE -> 2 leukotriene B4 in the peroxisome. Arachidonate 12-Lipoxygenase (EC 1.13.11.31), no gene assigned. PMID 1326548, 7929234. MetaNetX MNXR103948.
- 13,14-dihydro-15-oxo-prostaglandin E2 + NADP+ -> H+ + 15-oxoprostaglandin E2 + NADPH in the Golgi apparatus. MAR20018 (EC 1.3.1.48), encoded by PTGR3 or PTGR3. Rhea 11912; KEGG R04557; MetaNetX MNXR108965.
- NADP+ + 13,14-dihydro-15-oxo-prostaglandin E2 -> H+ + NADPH + 15-oxoprostaglandin E2 in the nucleus. MAR20019 (EC 1.3.1.48), encoded by PTGR3 or PTGR3. Rhea 11912; KEGG R04557; MetaNetX MNXR108965.